outputD (diCenzo-GC/Tn-Core): Valine, leucine and isoleucine biosynthesis
Organism: an organism or community that the file does not name
9 reactions and 6 genes.
The model file names no subsystems; reactions are grouped by the subsystem or pathway that their identifiers have in BiGG, VMH, KEGG or MetaCyc, so a group may be only a fragment of its pathway.

reaction | equation | compartment | EC | gene rule | PMID
3-Carboxy-3-hydroxy-4-methylpentanoate 3-methyl-2-oxobutanoate-lyase | Acetyl-CoA + H2O + 3-Methyl-2-oxobutanoate => H+ + CoA + 2-Isopropylmalate | cytosol | 2.3.3.13, 4.1.3.12 | smc02717 | -
2-Isopropylmalate hydro-lyase | 2-Isopropylmalate <=> H2O + 2-Isopropylmaleate | cytosol | 4.2.1.33 | smc03795 or smc03823 | -
3-Isopropylmalate hydro-lyase | 3-Isopropylmalate <=> H2O + 2-Isopropylmaleate | cytosol | 4.2.1.33 | smc03823 and smc03795 | -
2 3 Dihydroxy 3 methylpentanoate hydro lyase | 2,3-Dihydroxy-3-methylvalerate => H2O + 3MOP | cytosol | 4.2.1.9 | smc04045 | -
3-Isopropylmalate:NAD+ oxidoreductase | NAD + 3-Isopropylmalate <=> H+ + NADH + 2-isopropyl-3-oxosuccinate | cytosol | 1.1.1.85 | smc04405 | -
2-Oxo-4-methyl-3-carboxypentanoate decarboxylation | H+ + 2-isopropyl-3-oxosuccinate => CO2 + 4MOP | cytosol | - | none (spontaneous) | -
2 3 Dihydroxy 3 methylpentanoate NADP oxidoreductase | NADP + 2,3-Dihydroxy-3-methylvalerate <=> H+ + NADPH + (R)-3-Hydroxy-3-methyl-2-oxopentanoate | cytosol | 1.1.1.86 | smc04346 | -
(S)-2-Aceto-2-hydroxybutanoate:NADP+ oxidoreductase (isomerizing) | 2-Aceto-2-hydroxybutanoate <=> (R)-3-Hydroxy-3-methyl-2-oxopentanoate | cytosol | 1.1.1.86, 5.4.99.3 | smc04346 | -
2 3 Dihydroxy 3 methylbutanoate NADP oxidoreductase | NADP + 2,3-Dihydroxy-isovalerate <=> H+ + NADPH + 2-Oxo-3-hydroxyisovalerate | cytosol | 1.1.1.86 | smc04346 | -

Genes: smc02717, smc04045, smc04405, smc04346, smc03795, smc03823